TCA cycle in an organism or community that the file does not name
Subsystem of 1334_or_mb1_mdr_rdr_dp_mb2_lib_bz_fix (JorgeAEP/JorgeEspejel_MasterThesis), a genome-scale metabolic model of an organism or community that the file does not name. It holds 3 reactions and 4 genes.
The model file names no subsystems; reactions are grouped by the subsystem or pathway that their identifiers have in BiGG, VMH, KEGG or MetaCyc, so a group may be only a fragment of its pathway.

reaction | equation | compartment | EC | gene rule | PMID
PC: Pyruvate carboxylase | ATP + Bicarbonate + Pyruvate → ADP + H+ + Oxaloacetate + Phosphate | cytosol | 6.4.1.1 | BIPGIN_00133 or BIPGIN_04604 | -
PDHcr: Pyruvate dehydrogenase (dihydrolipoamide dehydrogenase) reversible | Dihydrolipoamide + NAD+ → H+ + Lipoamide + NADH | cytosol | 1.8.1.4 | BIPGIN_00854 | -
AKGDa: Oxoglutarate dehydrogenase (lipoamide) | 2-Oxoglutarate + H+ + Lipoamide ⇌ CO2 + S Succinyldihydrolipoamide | cytosol | 1.2.4.2 | BIPGIN_03191 | -

Genes: BIPGIN_03191, BIPGIN_00133, BIPGIN_04604, BIPGIN_00854